One subsystem of EMBL GEMs Staphylococcus sciuri FDAARGOS 285, a genome-scale metabolic model of Staphylococcus sciuri FDAARGOS 285: 23 reactions and 25 genes.
The model file names no subsystems; reactions are grouped by the subsystem or pathway that their identifiers have in BiGG, VMH, KEGG or MetaCyc, so a group may be only a fragment of its pathway.

1. Phosphoribosylaminoimidazole carboxylase (mutase rxn), EC 5.4.99.18
   5-amino-1-(5-phospho-D-ribosyl)imidazole-4-carboxylate ⇌ 5-phosphoribosyl-5-carboxyaminoimidazole  (cytosol)
   Genes: WP_025905207.1

2. Aspartate carbamoyltransferase, EC 2.1.3.2
   L-Aspartate + Carbamoyl phosphate → N-Carbamoyl-L-aspartate + H+ + Phosphate  (cytosol)
   Genes: WP_048542458.1

3. Dihydroorotase, EC 3.5.2.3
   (S)-Dihydroorotate + H2O ⇌ N-Carbamoyl-L-aspartate + H+  (cytosol)
   Genes: WP_058591208.1 or WP_084754778.1

4. CTP synthase (glutamine), EC 6.3.4.2
   ATP + L-Glutamine + H2O + UTP → ADP + CTP + L-Glutamate + 2 H+ + Phosphate  (cytosol)
   Genes: WP_025904459.1

5. Dihydoorotic acid dehydrogenase  irreversible, EC 1.3.99.11
   (S)-Dihydroorotate + O2 → Hydrogen peroxide + Orotate  (cytosol)
   Genes: WP_049319175.1 and WP_058591353.1

6. Orotate phosphoribosyltransferase, EC 2.4.2.10
   Orotidine 5'-phosphate + Diphosphate ⇌ Orotate + 5-Phospho-alpha-D-ribose 1-diphosphate  (cytosol)
   Genes: WP_058591355.1

7. Glutamine phosphoribosyldiphosphate amidotransferase, EC 2.4.2.14
   L-Glutamine + H2O + 5-Phospho-alpha-D-ribose 1-diphosphate → L-Glutamate + Diphosphate + 5-Phospho-beta-D-ribosylamine  (cytosol)
   Genes: WP_058591010.1

8. Phosphoribosylglycinamide synthase, EC 6.3.4.13
   ATP + Glycine + 5-Phospho-beta-D-ribosylamine ⇌ ADP + N1-(5-Phospho-D-ribosyl)glycinamide + H+ + Phosphate  (cytosol)
   Genes: WP_048542194.1

9. Phosphoribosylglycinamide formyltransferase, EC 2.1.2.2
   10-Formyltetrahydrofolate + N1-(5-Phospho-D-ribosyl)glycinamide ⇌ N2-Formyl-N1-(5-phospho-D-ribosyl)glycinamide + H+ + 5,6,7,8-Tetrahydrofolate  (cytosol)
   Genes: WP_048542190.1

10. Phosphoribosylformylglycinamidine synthase, EC 6.3.5.3
   ATP + N2-Formyl-N1-(5-phospho-D-ribosyl)glycinamide + L-Glutamine + H2O → ADP + 2-(Formamido)-N1-(5-phospho-D-ribosyl)acetamidine + L-Glutamate + H+ + Phosphate  (cytosol)
   Genes: WP_048542179.1 and WP_048542181.1 and WP_088592426.1

11. Phosphoribosylaminoimidazole synthase, EC 6.3.3.1
   ATP + 2-(Formamido)-N1-(5-phospho-D-ribosyl)acetamidine → ADP + 5-amino-1-(5-phospho-D-ribosyl)imidazole + 2 H+ + Phosphate  (cytosol)
   Genes: WP_088592425.1

12. Phosphoribosylaminoimidazole carboxylase, EC 6.3.4.18
   5-amino-1-(5-phospho-D-ribosyl)imidazole + ATP + Bicarbonate → 5-phosphoribosyl-5-carboxyaminoimidazole + ADP + H+ + Phosphate  (cytosol)
   Genes: WP_088592427.1

13. Phosphoribosylaminoimidazolecarboxamide formyltransferase, EC 2.1.2.3
   10-Formyltetrahydrofolate + 5-Amino-1-(5-Phospho-D-ribosyl)imidazole-4-carboxamide ⇌ 5-Formamido-1-(5-phospho-D-ribosyl)imidazole-4-carboxamide + 5,6,7,8-Tetrahydrofolate  (cytosol)
   Genes: WP_058591008.1

14. IMP cyclohydrolase, EC 3.5.4.10
   H2O + IMP ⇌ 5-Formamido-1-(5-phospho-D-ribosyl)imidazole-4-carboxamide  (cytosol)
   Genes: WP_058591008.1

15. Orotidine-5'-phosphate decarboxylase, EC 4.1.1.23
   H+ + Orotidine 5'-phosphate → CO2 + UMP  (cytosol)
   Genes: WP_078355683.1

16. Phosphoribosylaminoimidazolesuccinocarboxamide synthase, EC 6.3.2.6
   5-amino-1-(5-phospho-D-ribosyl)imidazole-4-carboxylate + L-Aspartate + ATP → (S)-2-[5-Amino-1-(5-phospho-D-ribosyl)imidazole-4-carboxamido]succinate + ADP + H+ + Phosphate  (cytosol)
   Genes: WP_058591012.1

17. Adenylosuccinate lyase, EC 4.3.2.2
   (S)-2-[5-Amino-1-(5-phospho-D-ribosyl)imidazole-4-carboxamido]succinate ⇌ 5-Amino-1-(5-Phospho-D-ribosyl)imidazole-4-carboxamide + Fumarate  (cytosol)
   Genes: WP_058591870.1

18. Adenylsuccinate lyase, EC 4.3.2.2
   N6-(1,2-Dicarboxyethyl)-AMP ⇌ AMP + Fumarate  (cytosol)
   Genes: WP_058591870.1

19. Adenylosuccinate synthase, EC 6.3.4.4
   L-Aspartate + GTP + IMP → N6-(1,2-Dicarboxyethyl)-AMP + GDP + 2 H+ + Phosphate  (cytosol)
   Genes: WP_058590706.1

20. GMP reductase, EC 1.7.1.7
   GMP + 2 H+ + NADPH → IMP + NADP+ + Ammonium  (cytosol)
   Genes: WP_025905892.1

21. IMP dehydrogenase, EC 1.1.1.205
   H2O + IMP + NAD+ → H+ + NADH + Xanthosine 5'-phosphate  (cytosol)
   Genes: WP_049320817.1

22. GMP synthase, EC 6.3.5.2
   ATP + Ammonium + Xanthosine 5'-phosphate → AMP + GMP + 2 H+ + Diphosphate  (cytosol)
   Genes: WP_084755459.1

23. GMP synthase, EC 6.3.5.2
   ATP + L-Glutamine + H2O + Xanthosine 5'-phosphate → AMP + L-Glutamate + GMP + 2 H+ + Diphosphate  (cytosol)
   Genes: WP_084755459.1 or WP_088592600.1

Subsystem: Purine and Pyrimidine Biosynthesis